Nicotinate and nicotinamide metabolism in Secundilactobacillus paracollinoides
Subsystem of KBase model GCF_001702175.1, a genome-scale metabolic model of Secundilactobacillus paracollinoides. It holds 11 reactions and 11 genes.
The model file names no subsystems; reactions are grouped by the subsystem or pathway that their identifiers have in BiGG, VMH, KEGG or MetaCyc, so a group may be only a fragment of its pathway.

1. N-Ribosylnicotinamide:orthophosphate ribosyltransferase, EC 2.4.2.1
   Phosphate + N-Ribosylnicotinamide <=> H+ + Nicotinamide + Ribose 1-phosphate  (cytosol)
   Genes: AYR62_RS02000
   KEGG R02294

2. Nicotinamide amidohydrolase, EC 3.5.1.19, 3.5.1.4
   H2O + Nicotinamide => NH3 + Niacin  (cytosol)
   Genes: AYR62_RS11065
   KEGG R01268

3. Nicotinate D-ribonucleoside:orthophosphate ribosyltransferase, EC 2.4.2.1
   Phosphate + Nicotinate D-ribonucleoside <=> H+ + Niacin + Ribose 1-phosphate  (cytosol)
   Genes: AYR62_RS02000
   KEGG R02295

4. Nicotinate D-ribonucleotide:diphosphate phosphoribosyltransferase, EC 2.4.2.11
   PPi + Nicotinate ribonucleotide <=> PRPP + Niacin  (cytosol)
   Genes: AYR62_RS02565 and AYR62_RS01595
   KEGG R01724

5. Nicotinate-nucleotide:pyrophosphate phosphoribosyltransferase (carboxylating), EC 2.4.2.19
   H+ + PRPP + Quinolinate => CO2 + PPi + Nicotinate ribonucleotide  (cytosol)
   Genes: AYR62_RS15380
   KEGG R03348

6. ATP:nicotinamide-nucleotide adenylyltransferase, EC 2.7.7.1, 2.7.7.18
   ATP + Nicotinate ribonucleotide <=> PPi + Deamido-NAD  (cytosol)
   Genes: AYR62_RS07090
   KEGG R03005

7. deamido-NAD+:ammonia ligase (AMP-forming), EC 6.3.1.5, 6.3.5.1
   ATP + NH3 + Deamido-NAD => NAD + PPi + AMP + 2 H+  (cytosol)
   Genes: AYR62_RS02570
   KEGG R00189

8. NADPH:NAD+ oxidoreductase (B-specific), EC 1.6.1.1, 1.6.1.2, 1.6.1.3
   NAD + NADPH <=> NADH + NADP  (cytosol)
   Genes: (AYR62_RS03665 and AYR62_RS03670) or AYR62_RS03675
   KEGG R00112

9. ATP:NAD+ 2'-phosphotransferase, EC 2.7.1.23
   ATP + NAD <=> NADP + ADP + H+  (cytosol)
   Genes: AYR62_RS04325
   KEGG R00104

10. L-aspartate:oxygen oxidoreductase, EC 1.4.3.16
   O2 + L-Aspartate => H2O2 + H+ + Iminoaspartate  (cytosol)
   KEGG R00481

11. glycerone phosphate:iminosuccinate alkyltransferase (cyclizing), EC 2.5.1.72
   Glycerone-phosphate + Iminoaspartate => 2 H2O + Phosphate + Quinolinate  (cytosol)
   KEGG R04292